# Cardiolipin Biosynthesis CL(20:4(5Z,8Z,11Z,14Z)/20:3(11Z,14Z,17Z)/20:4(5Z,8Z,11Z,14Z)/22:6(4Z,7Z,10Z,13Z,16Z,19Z)) (SMP0333608)

Organism: Mus musculus
Category: Metabolite Pathway / Metabolic

## Description
Cardiolipin (CL) is an important component of the inner mitochondrial membrane where it constitutes about 20% of the total lipid composition. It is essential for the optimal function of numerous enzymes that are involved in mitochondrial energy metabolism (Wikipedia). Cardiolipin biosynthesis occurs mainly in the mitochondria, but there also exists an alternative synthesis route for CDP-diacylglycerol that takes place in the endoplasmic reticulum. This second route may supplement this pathway. All membrane-localized enzymes are coloured dark green in the image. First, dihydroxyacetone phosphate (or glycerone phosphate) from glycolysis is used by the cytosolic enzyme glycerol-3-phosphate dehydrogenase [NAD(+)] to synthesize sn-glycerol 3-phosphate. Second, the mitochondrial outer membrane enzyme glycerol-3-phosphate acyltransferase esterifies an acyl-group to the sn-1 position of sn-glycerol 3-phosphate to form 1-acyl-sn-glycerol 3-phosphate (lysophosphatidic acid or LPA). Third, the enzyme 1-acyl-sn-glycerol-3-phosphate acyltransferase converts LPA into phosphatidic acid (PA or 1,2-diacyl-sn-glycerol 3-phosphate) by esterifying an acyl-group to the sn-2 position of the glycerol backbone. PA is then transferred to the inner mitochondrial membrane to continue cardiolipin synthesis. Fourth, magnesium-dependent phosphatidate cytidylyltransferase catalyzes the conversion of PA into CDP-diacylglycerol. Fifth, CDP-diacylglycerol--glycerol-3-phosphate 3-phosphatidyltransferase synthesizes phosphatidylglycerophosphate (PGP). Sixth, phosphatidylglycerophosphatase and protein-tyrosine phosphatase dephosphorylates PGP to form phosphatidylglycerol (PG). Last, cardiolipin synthase catalyzes the synthesis of cardiolipin by transferring a phosphatidyl group from a second CDP-diacylglycerol to PG. It requires a divalent metal cation cofactor.

## Reactions among these elements
1. Dihydroxyacetone phosphate + NADH => Glycerol 3-phosphate + NAD; catalysed by Glycerol-3-phosphate dehydrogenase [NAD(+)], cytoplasmic (Gpd1)
2. Arachidonyl-CoA + Glycerol 3-phosphate => Coenzyme A + LysoPA(20:4(5Z,8Z,11Z,14Z)/0:0); catalysed by Glycerol-3-phosphate acyltransferase (Gpam)

## Proteins
Glycerol-3-phosphate dehydrogenase [NAD(+)], cytoplasmic (Gpd1, P13707); Glycerol-3-phosphate dehydrogenase [NAD(+)], cytoplasmic (Gpd1, Q5DTS5); 1-Acyl-sn-glycerol-3-phosphate acyltransferase epsilon (Agpat5, Q9D1E8); 1-acyl-sn-glycerol-3-phosphate acyltransferase epsilon (Agpat5, Q8CGN6); Phosphatidate cytidylyltransferase 2 (Cds2, Q99L43); Phosphatidate cytidylyltransferase 2 (Cds2, Q6NSU1); CDP-diacylglycerol--glycerol-3-phosphate 3-phosphatidyltransferase, mitochondrial (Pgs1, Q8BHF7); CDP-diacylglycerol--glycerol-3-phosphate 3-phosphatidyltransferase, mitochondrial (Pgs1, Q8R4R7); Phosphatidylglycerophosphatase and protein-tyrosine phosphatase 1 (Ptpmt1, Q66GT5); Phosphatidylglycerophosphatase and protein-tyrosine phosphatase 1 (Ptpmt1, Q9D622); Glycerol-3-phosphate acyltransferase; Cardiolipin synthase

## Genes in the diagram
Gpam, Crls1

## Metabolites
Arachidonyl-CoA; CDP-DG(20:4(5Z,8Z,11Z,14Z)/22:6(4Z,7Z,10Z,13Z,16Z,19Z)); Coenzyme A; Cytidine monophosphate; Cytidine triphosphate; Dihydroxyacetone phosphate; Eicosatrienoyl-CoA; Glycerol 3-phosphate; Hydrogen Ion; LysoPA(20:4(5Z,8Z,11Z,14Z)/0:0); NAD; NADH; PG(16:0/16:0); Phosphate; Pyrophosphate; Water

## References
PMID 3027100, PMID 3755721, PMID 3015943, PMID 1721057, PMID 16682971, PMID 16141072